AAA044O16_SEED_model (joshamilton/Hamilton_acI_2017): Peptidoglycan biosynthesis
Organism: an organism or community that the file does not name
4 reactions and 3 genes.
The model file names no subsystems; reactions are grouped by the subsystem or pathway that their identifiers have in BiGG, VMH, KEGG or MetaCyc, so a group may be only a fragment of its pathway.

1. Undecaprenyl-diphosphate phosphohydrolase, EC 3.6.1.27
   Bactoprenyl diphosphate + H2O => H+ + Phosphate + Undecaprenylphosphate  (cytosol_0)
   Genes: AAA044O16_CDS_1966

2. UDP-N-acetylglucosamine-N-acetylmuramyl-(pentapeptide)pyrophosphoryl-undecaprenol N-acetylglucosamine transferase, EC 2.4.1.227
   MurAc(oyl-L-Ala-D-gamma-Glu-L-Lys-D-Ala-D-Ala)-diphospho- undecaprenol + UDP-N-acetylglucosamine <=> UDP + Undecaprenyl-diphospho-N-acetylmuramoyl-(N-acetylglucosamine)-L-alanyl-gamma-D-glutamyl-L-lysyl-D-alanyl-D-alanine  (cytosol_0)
   Genes: AAA044O16_CDS_1391

3. Undecaprenyl-diphospho-N-acetylmuramoyl-(N-acetylglucosamine)-, EC 6.3.1.2
   ATP + NH3 + Undecaprenyl-diphospho-N-acetylmuramoyl-(N-acetylglucosamine)-L-alanyl-gamma-D-glutamyl-L-lysyl-D-alanyl-D-alanine => H+ + Phosphate + Undecaprenyl-diphospho-N-acetylmuramoyl-(N-acetylglucosamine)-L-alanyl-D-isoglutaminyl-L-lysyl-D-alanyl-D-alanine + ADP  (cytosol_0)
   Genes: AAA044O16_CDS_2654

4. UDP-N-acetylglucosamine-N-acetylmuramyl-(pentapeptide)pyrophosphoryl-undecaprenol N-acetylglucosamine transferase, EC 2.4.1.227
   Undecaprenyl-diphospho-N-acetylmuramoyl-L-alanyl-D-glutamyl-meso-2-6-diaminopimeloyl-D-alanyl-D-alanine + UDP-N-acetylglucosamine <=> UDP + Undecaprenyl-diphospho-N-acetylmuramoyl--N-acetylglucosamine-L-ala-D-glu-meso-2-6-diaminopimeloyl-D-ala-D-ala  (cytosol_0)
   Genes: AAA044O16_CDS_1391